Gut microbiome atlas model msp_0839: genome-scale metabolic model of [Clostridium] sp. CAG:964 (metagenomic species pangenome msp_0839)
An automatically built model of a metagenomic species pangenome from the Human Gut Microbiome Atlas. It has no gene rules.

The model has 1259 reactions, 1279 metabolites and 0 genes. Metabolites by compartment: cytosol 1143, boundary 135, extracellularC 1.
The model file names no subsystems; reactions are grouped by the subsystem or pathway that their identifiers have in BiGG, VMH, KEGG or MetaCyc, so a group may be only a fragment of its pathway.

Subsystems (reactions, genes):
- Reactions with no subsystem: 324, 0
- Transport: 146, 0
- Exchange and demand reactions: 126, 0
- Purine metabolism: 60, 0
- Fatty acid biosynthesis: 33, 0
- Pyrimidine metabolism: 27, 0
- Cysteine and methionine metabolism: 24, 0
- Porphyrin and chlorophyll metabolism: 21, 0
- Starch and sucrose metabolism: 19, 0
- Phenylalanine, tyrosine and tryptophan biosynthesis: 18, 0
- Nicotinate and nicotinamide metabolism: 17, 0
- Arginine and proline metabolism: 17, 0
- Galactose metabolism: 17, 0
- Aminoacyl-tRNA biosynthesis: 17, 0
- Glycolysis / Gluconeogenesis: 16, 0
- Glycine, serine and threonine metabolism: 16, 0
- Terpenoid backbone biosynthesis: 16, 0
- Amino sugar and nucleotide sugar metabolism: 14, 0
- Alanine, aspartate and glutamate metabolism: 14, 0
- Lysine biosynthesis: 13, 0
- Valine, leucine and isoleucine biosynthesis: 13, 0
- Pantothenate and CoA biosynthesis: 12, 0
- Riboflavin metabolism: 9, 0
- Citrate cycle (TCA cycle): 9, 0
- Thiamine metabolism: 9, 0
- One carbon pool by folate: 9, 0
- Glycerolipid metabolism: 9, 0
- Peptidoglycan biosynthesis: 9, 0
- Drug metabolism - other enzymes: 9, 0
- Pyruvate metabolism: 8, 0
- Pentose and glucuronate interconversions: 8, 0
- Propanoate metabolism: 8, 0
- Histidine metabolism: 8, 0
- Ubiquinone and other terpenoid-quinone biosynthesis: 7, 0
- Glyoxylate and dicarboxylate metabolism: 6, 0
- Tryptophan metabolism: 6, 0
- Glycerophospholipid metabolism: 6, 0
- Pentose phosphate pathway: 6, 0
- Butanoate metabolism: 6, 0
- Primary bile acid biosynthesis: 6, 0
- Vitamin B6 metabolism: 5, 0
- Glutathione metabolism: 5, 0
- Sulfur metabolism: 5, 0
- Folate biosynthesis: 5, 0
- Valine, leucine and isoleucine degradation: 5, 0
- Cyanoamino acid metabolism: 5, 0
- Selenocompound metabolism: 5, 0
- Nitrogen metabolism: 4, 0
- Streptomycin biosynthesis: 4, 0
- Lysine degradation: 4, 0
- Methane metabolism: 4, 0
- Fructose and mannose metabolism: 4, 0
- Phenylalanine metabolism: 3, 0
- D-Glutamine and D-glutamate metabolism: 3, 0
- Biotin metabolism: 3, 0
- Ascorbate and aldarate metabolism: 3, 0
- Fatty Acid Degradation: 3, 0
- Sphingolipid metabolism: 3, 0
- alpha-Linolenic acid metabolism: 3, 0
- Nitrotoluene degradation: 3, 0
- Taurine and hypotaurine metabolism: 2, 0
- D-Alanine metabolism: 2, 0
- Synthesis and degradation of ketone bodies: 2, 0
- beta-Alanine metabolism: 2, 0
- Phosphonate and phosphinate metabolism: 2, 0
- Carbon fixation in photosynthetic organisms: 2, 0
- Tyrosine metabolism: 2, 0
- Inositol phosphate metabolism: 2, 0
- Lipopolysaccharide biosynthesis: 2, 0
- Styrene degradation: 2, 0
- Naphthalene degradation: 2, 0
- adenosylcobalamin biosynthesis II (aerobic): 2, 0
- Chloroalkane and chloroalkene degradation: 2, 0
- (aminomethyl)phosphonate degradation: 1, 0
- pyruvate fermentation to acetate and lactate I: 1, 0
- superoxide radicals degradation: 1, 0
- S-methyl-5-thio-alpha-D-ribose 1-phosphate degradation II: 1, 0
- succinoglycan biosynthesis: 1, 0
- sedoheptulose bisphosphate bypass: 1, 0
- L-lysine biosynthesis I: 1, 0
- L-cysteine degradation III: 1, 0
- Benzoate degradation: 1, 0
- superpathway of seleno-compound metabolism: 1, 0
- Caprolactam degradation: 1, 0
- D-Arginine and D-ornithine metabolism: 1, 0
- lactose degradation II: 1, 0
- Phenylpropanoid biosynthesis: 1, 0
- Chlorocyclohexane and chlorobenzene degradation: 1, 0
- Aminobenzoate degradation: 1, 0
- Butirosin and neomycin biosynthesis: 1, 0
- Biosynthesis of ansamycins: 1, 0
- Metabolism of xenobiotics by cytochrome P450: 1, 0
- glycine betaine biosynthesis IV (from glycine): 1, 0
- N-Glycan biosynthesis: 1, 0
- S-adenosyl-L-methionine cycle I: 1, 0
- Ether lipid metabolism: 1, 0
- Glycosphingolipid biosynthesis - ganglio series: 1, 0
- Penicillin and cephalosporin biosynthesis: 1, 0
- UREA CYCLE: 1, 0
- vancomycin resistance I: 1, 0
- Biosynthesis of unsaturated fatty acids: 1, 0
- superpathway of fatty acid biosynthesis II (plant): 1, 0
- superpathway of branched chain amino acid biosynthesis: 1, 0
- spermine and spermidine degradation I: 1, 0
- superpathway of phospholipid biosynthesis I (bacteria): 1, 0
- Flavone and flavonol biosynthesis: 1, 0
- Limonene and pinene degradation: 1, 0
- ATP biosynthesis: 1, 0
- L-leucine degradation I: 1, 0

Biomass reaction Biomass_Bacteria: 54.613 H2O + 59.98 ATP + 0.001787 NAD + 4.5e-05 NADH + 0.000335 NADPH + 0.000112 NADP + 0.000168 CoA + 0.01128 NH3 + 0.000223 FAD + 0.000223 Pyridoxal phosphate + 0.000223 S-Adenosyl-L-methionine + 0.000279 Acetyl-CoA + 0.2557 L-Glutamate + 0.000223 Heme + 0.003008 Mn2+ + 0.5953 Glycine + 0.003008 Zn2+ + 0.4991 L-Alanine + 0.2091 GTP + 0.3334 L-Lysine + 0.2342 L-Aspartate + 0.000223 GSH + 0.00376 Sulfate + 0.2874 L-Arginine + 0.1298 CTP + 0.2557 L-Glutamine + 0.2097 L-Serine + 0.000223 TPP + 0.003008 Cu2+ + 0.1493 L-Methionine + 0.1401 UTP + 0.004512 Ca2+ + 0.05523 L-Tryptophan + 0.18 L-Phenylalanine + 0.134 L-Tyrosine + 3.1e-05 Malonyl-CoA + 9.8e-05 Succinyl-CoA + 0.08899 L-Cysteine + 0.000223 Tetrahydrofolate + 0.004512 Cl- + 0.4378 L-Leucine + 0.02481 dATP + 0.03327 Putrescine + 0.0921 L-Histidine + 0.000223 5-10-Methylenetetrahydrofolate + 0.2148 L-Proline + 0.2342 L-Asparagine + 0.003008 Co2+ + 0.4119 L-Valine + 0.2465 L-Threonine + 0.000223 10-Formyltetrahydrofolate + 0.000223 Chorismate + 0.000223 Riboflavin + 0.02561 dGTP + 0.007519 Mg + 0.006744 Spermidine + 0.2823 L-Isoleucine + 0.000223 5-Methyltetrahydrofolate + 0.02561 dCTP + 0.02481 TTP + 0.000223 Siroheme + 5.5e-05 Bactoprenyl diphosphate + 0.006767 Fe2+ + 0.006767 fe3 + 0.001345 two linked disacharide tripeptide murein units (uncrosslinked, middle of chain) + 0.000605 two disacharide linked murein units, tripeptide crosslinked tetrapeptide (A2pm->D-ala) (middle of chain) + 0.005381 two linked disacharide tetrapeptide murein units (uncrosslinked, middle of chain) + 0.005448 two disacharide linked murein units, tetrapeptide corsslinked tetrapeptide (A2pm->D-ala) (middle of chain) + 0.000673 three disacharide linked murein units (tetrapeptide crosslinked tetrapeptide (A2pm->D-ala) & tetrapeptide corsslinked tetrapeptide (A2pm->D-ala)) (middle of chain) => 59.81 ADP + 58.8062 Phosphate + 0.7498 PPi + 59.81 H+ + Biomass